D-Glutamine and D-glutamate metabolism in [Ruminococcus] lactaris (metagenomic species pangenome msp_0250)
Subsystem of Gut microbiome atlas model msp_0250, a genome-scale metabolic model of [Ruminococcus] lactaris (metagenomic species pangenome msp_0250). It holds 3 reactions.
The model file names no subsystems; reactions are grouped by the subsystem or pathway that their identifiers have in BiGG, VMH, KEGG or MetaCyc, so a group may be only a fragment of its pathway.

- L-Glutamate <-> D-Glutamate in the cytosol. L-Glutamate racemase (EC 5.1.1.3), no gene assigned.
- ATP + D-Glutamate + UDP-N-acetylmuramoyl-L-alanine -> ADP + Phosphate + H+ + UDP-N-acetylmuramoyl-L-alanyl-D-glutamate in the cytosol. UDP-N-acetylmuramoyl-L-alanine:D-glutamate ligase(ADP-forming) (EC 6.3.2.9), no gene assigned.
- ATP + L-Alanine + UDP-MurNAc -> ADP + Phosphate + H+ + UDP-N-acetylmuramoyl-L-alanine in the cytosol. UDP-N-acetylmuramate:L-alanine ligase (ADP-forming) (EC 6.3.2.8), no gene assigned.